One subsystem of SRR22360824_bin.17 (ParkinsonLab/Chicken_microbiome), a genome-scale metabolic model of an organism or community that the file does not name: 9 reactions and 2 genes.

1. (2E,6E)-farnesyl-diphosphate:isopentenyl-diphosphate cistransferase (adding 8 isopentenyl units), EC 2.5.1.31
   7 Isopentenyldiphosphate + trans,trans,cis-Geranylgeranyl diphosphate => 7 PPi + 7 H+ + Bactoprenyl diphosphate  (cytosol)
   Genes: k141_106132_4672_5373

2. Undecaprenyl-diphosphate phosphohydrolase, EC 3.6.1.27
   H2O + Bactoprenyl diphosphate => Phosphate + 2 H+ + Undecaprenylphosphate  (cytosol)
   Genes: k141_42519_61354_62118

3. trans,trans,cis-geranylgeranyl-diphosphate:isopentenyl-diphosphate, EC 2.5.1.31
   H+ + Isopentenyldiphosphate + trans,trans,cis-Geranylgeranyl diphosphate => PPi + ditrans,dicis-Pentaprenyl diphosphate  (cytosol)
   Genes: k141_106132_4672_5373

4. ditrans,dicis-pentaprenyl-diphosphate:isopentenyl-diphosphate, EC 2.5.1.31
   Isopentenyldiphosphate + ditrans,dicis-Pentaprenyl diphosphate => PPi + H+ + ditrans,tricis-Hexaprenyl diphosphate  (cytosol)
   Genes: k141_106132_4672_5373

5. ditrans,tricis-hexaprenyl-diphosphate:isopentenyl-diphosphate, EC 2.5.1.31
   Isopentenyldiphosphate + ditrans,tricis-Hexaprenyl diphosphate => PPi + H+ + ditrans,tetracis-Heptaprenyl diphosphate  (cytosol)
   Genes: k141_106132_4672_5373

6. ditrans,tetracis-heptaprenyl-diphosphate:isopentenyl-diphosphate, EC 2.5.1.31
   Isopentenyldiphosphate + ditrans,tetracis-Heptaprenyl diphosphate => PPi + H+ + ditrans,pentacis-Octaprenyl diphosphate  (cytosol)
   Genes: k141_106132_4672_5373

7. ditrans,pentacis-octaprenyl-diphosphate:isopentenyl-diphosphate, EC 2.5.1.31
   Isopentenyldiphosphate + ditrans,pentacis-Octaprenyl diphosphate => PPi + H+ + ditrans,hexacis-Nonaprenyl diphosphate  (cytosol)
   Genes: k141_106132_4672_5373

8. ditrans,hexacis-nonaprenyl-diphosphate:isopentenyl-diphosphate, EC 2.5.1.31
   Isopentenyldiphosphate + ditrans,hexacis-Nonaprenyl diphosphate => PPi + 3 H+ + all trans Decaprenyl diphosphate  (cytosol)
   Genes: k141_106132_4672_5373

9. Di-trans-poly-cis-decaprenylcistransferase, EC 2.5.1.31
   Isopentenyldiphosphate + all trans Decaprenyl diphosphate => PPi + H+ + Bactoprenyl diphosphate  (cytosol)
   Genes: k141_106132_4672_5373

Subsystem: di-trans,poly-cis-undecaprenyl phosphate biosynthesis